One carbon pool by folate - Bdellovibrio bacteriovorus W
KEGG pathway bbw00670
Organism: Bdellovibrio bacteriovorus W (Prokaryotes > Bacteria > Bdellovibrionota > Bdellovibrio)
Projected from a reference pathway through KEGG orthologs, so not all of it need apply to this organism.
Class: Metabolism > Metabolism of cofactors and vitamins

## Cysteine biosynthesis, homocysteine + serine => cysteine (module M00338, complete in this genome)
(1) L-Serine + L-Homocysteine => L-Cystathionine. L-Serine + L-Homocysteine <=> L-Cystathionine + H2O (R01290, EC 4.2.1.22). Catalysed by cystathionine beta-synthase: BDW_13965.
(2) L-Cystathionine => L-Cysteine. L-Cystathionine + H2O <=> L-Cysteine + Ammonia + 2-Oxobutanoate (R01001, EC 4.4.1.1). Catalysed by cystathionine gamma-lyase: BDW_13960.

## Methionine degradation (module M00035, partly present)
(1) L-Methionine => S-Adenosyl-L-methionine. Orthophosphate + Diphosphate + S-Adenosyl-L-methionine <=> ATP + L-Methionine + H2O (R00177, EC 2.5.1.6). Catalysed by S-adenosylmethionine synthetase: BDW_02875.
(2) S-Adenosyl-L-methionine => S-Adenosyl-L-homocysteine. Reaction R04858. No gene is listed for this step.
(3) S-Adenosyl-L-homocysteine => L-Homocysteine. S-Adenosyl-L-homocysteine + H2O <=> Adenosine + L-Homocysteine (R00192, EC 3.13.2.1). Catalysed by adenosylhomocysteinase: BDW_04615.
(4) L-Serine + L-Homocysteine => L-Cystathionine. Reaction R01290 (BDW_13965), as in step 1 of module M00338.

## C1-unit interconversion, prokaryotes (module M00140, partly present)
(1) Tetrahydrofolate <=> 5,10-Methylenetetrahydrofolate. 5,10-Methylenetetrahydrofolate + Glycine + H2O <=> Tetrahydrofolate + L-Serine (R00945, EC 2.1.2.1). Catalysed by glycine hydroxymethyltransferase: BDW_03115, BDW_07445.
(2) 5,10-Methylenetetrahydrofolate <=> 5,10-Methenyltetrahydrofolate. 5,10-Methylenetetrahydrofolate + NADP+ <=> 5,10-Methenyltetrahydrofolate + NADPH (R01220, EC 1.5.1.5). Catalysed by methylenetetrahydrofolate dehydrogenase (NADP+) / methenyltetrahydrofolate cyclohydrolase: BDW_12045.
(3) 5,10-Methenyltetrahydrofolate <=> 10-Formyltetrahydrofolate. 5,10-Methenyltetrahydrofolate + H2O <=> 10-Formyltetrahydrofolate + H+ (R01655, EC 3.5.4.9). Catalysed by methylenetetrahydrofolate dehydrogenase (NADP+) / methenyltetrahydrofolate cyclohydrolase: BDW_12045.
(4) 10-Formyltetrahydrofolate <=> Tetrahydrofolate. Reaction R00943. No gene is listed for this step.

## Further reactions
  Tetrahydrofolate <=> 5,10-Methylenetetrahydrofolate. [Protein]-S8-aminomethyldihydrolipoyllysine + Tetrahydrofolate <=> Dihydrolipoylprotein + 5,10-Methylenetetrahydrofolate + Ammonia (R04125, EC 2.1.2.10). Catalysed by glycine cleavage system T protein (aminomethyltransferase): BDW_02400.
  5,10-Methylenetetrahydrofolate <=> Dihydrofolate. dUMP + 5,10-Methylenetetrahydrofolate <=> Dihydrofolate + dTMP (R02101, EC 2.1.1.45). Catalysed by thymidylate synthase: BDW_11825.
  Dihydrofolate <=> Tetrahydrofolate. Tetrahydrofolate + NAD+ <=> Dihydrofolate + NADH + H+ (R00936, EC 1.5.1.3). Catalysed by dihydrofolate reductase: BDW_11830.
  Dihydrofolate <=> Tetrahydrofolate. Tetrahydrofolate + NADP+ <=> Dihydrofolate + NADPH + H+ (R00939, EC 1.5.1.3). Catalysed by dihydrofolate reductase: BDW_11830.
  5,10-Methenyltetrahydrofolate => Folinic acid. Folinic acid <=> 5,10-Methenyltetrahydrofolate + H2O (R02300, EC 2.1.2.10). Catalysed by glycine cleavage system T protein (aminomethyltransferase): BDW_02400.
  Folinic acid => 5,10-Methenyltetrahydrofolate. ATP + Folinic acid + H+ <=> ADP + Orthophosphate + 5,10-Methenyltetrahydrofolate (R02301, EC 6.3.3.2). Catalysed by 5-formyltetrahydrofolate cyclo-ligase: BDW_04050.
  5,10-Methenyltetrahydrofolate => Tetrahydrofolate. 5'-Phosphoribosylglycinamide + 5,10-Methenyltetrahydrofolate + H2O <=> 5'-Phosphoribosyl-N-formylglycinamide + Tetrahydrofolate (R04326, EC 2.1.2.2). Catalysed by phosphoribosylglycinamide formyltransferase 1: BDW_11080.
  10-Formyltetrahydrofolate <=> Tetrahydrofolate. 10-Formyltetrahydrofolate + 5'-Phosphoribosylglycinamide <=> Tetrahydrofolate + 5'-Phosphoribosyl-N-formylglycinamide (R04325, EC 2.1.2.2). Catalysed by phosphoribosylglycinamide formyltransferase 1: BDW_11080.
  10-Formyltetrahydrofolate <=> Tetrahydrofolate. 10-Formyltetrahydrofolate + 1-(5'-Phosphoribosyl)-5-amino-4-imidazolecarboxamide <=> Tetrahydrofolate + 1-(5'-Phosphoribosyl)-5-formamido-4-imidazolecarboxamide (R04560, EC 2.1.2.3). Catalysed by phosphoribosylaminoimidazolecarboxamide formyltransferase / IMP cyclohydrolase: BDW_11065.
  Folate => Tetrahydrofolate. Tetrahydrofolate + 2 NAD+ <=> Folate + 2 NADH + 2 H+ (R00937, EC 1.5.1.3). Catalysed by dihydrofolate reductase: BDW_11830.
  Folate => Tetrahydrofolate. Tetrahydrofolate + 2 NADP+ <=> Folate + 2 NADPH + 2 H+ (R00940, EC 1.5.1.3). Catalysed by dihydrofolate reductase: BDW_11830.
  Folate <=> Dihydrofolate. Dihydrofolate + NAD+ <=> Folate + NADH + H+ (R02235, EC 1.5.1.3). Catalysed by dihydrofolate reductase: BDW_11830.
  Folate <=> Dihydrofolate. Dihydrofolate + NADP+ <=> Folate + NADPH + H+ (R02236, EC 1.5.1.3). Catalysed by dihydrofolate reductase: BDW_11830.

## Other genes on the map
  BDW_02425: glycine dehydrogenase [K00281; EC 1.4.4.2]
  BDW_03095: glycine dehydrogenase [K00281; EC 1.4.4.2]
  BDW_02665: dihydrolipoamide dehydrogenase, E3 subunit [K00382; EC 1.8.1.4]
  BDW_09860: dihydrolipoamide dehydrogenase [K00382; EC 1.8.1.4]
  BDW_00930: hypothetical protein [K02437]
  BDW_02395: hypothetical protein [K02437]

## Modules complete in this genome
  Cysteine biosynthesis, homocysteine + serine => cysteine (M00338)
  Glycine cleavage system (M00621)
